bin22.mdl (vicru93/Community-scale-metabolic-modelling-in-AD): Arginine and proline metabolism
Organism: an organism or community that the file does not name
17 reactions and 21 genes.
The model file names no subsystems; reactions are grouped by the subsystem or pathway that their identifiers have in BiGG, VMH, KEGG or MetaCyc, so a group may be only a fragment of its pathway.

1. N2-Acetyl-L-ornithine:2-oxoglutarate aminotransferase, EC 2.6.1.11
   2-Oxoglutarate + N-Acetylornithine ⇌ L-Glutamate + 2-Acetamido-5-oxopentanoate  (cytosol)
   Genes: Bifidobacterium_thermacidophilum_Num2.CDS.980_mRNA and Bifidobacterium_thermacidophilum_Num2.CDS.980

2. ATP:L-glutamate 5-phosphotransferase, EC 2.7.2.11
   ATP + L-Glutamate → ADP + L-Glutamyl 5-phosphate  (cytosol)
   Genes: Bifidobacterium_thermacidophilum_Num2.CDS.847

3. L-glutamate-5-semialdehyde:NADP+ 5-oxidoreductase (phosphorylating), EC 1.2.1.41
   NADPH + H+ + L-Glutamyl 5-phosphate → NADP + Phosphate + L-Glutamate5-semialdehyde  (cytosol)
   Genes: Bifidobacterium_thermacidophilum_Num2.CDS.1004_mRNA and Bifidobacterium_thermacidophilum_Num2.CDS.1004

4. L-glutamate 5-semialdehyde dehydratase (spontaneous)
   L-Glutamate5-semialdehyde → H2O + H+ + 1-Pyrroline-5-carboxylate  (cytosol)

5. L-Proline:NADP+ 5-oxidoreductase, EC 1.5.1.2
   NADP + L-Proline ⇌ NADPH + 2 H+ + 1-Pyrroline-5-carboxylate  (cytosol)
   Genes: Bifidobacterium_thermacidophilum_Num2.CDS.1616_mRNA and Bifidobacterium_thermacidophilum_Num2.CDS.1616

6. L-Proline:NAD+ 5-oxidoreductase, EC 1.5.1.2
   NAD + L-Proline ⇌ NADH + 2 H+ + 1-Pyrroline-5-carboxylate  (cytosol)
   Genes: Bifidobacterium_thermacidophilum_Num2.CDS.1616_mRNA and Bifidobacterium_thermacidophilum_Num2.CDS.1616

7. Acetyl-CoA:L-glutamate N-acetyltransferase, EC 2.3.1.1
   Acetyl-CoA + L-Glutamate → CoA + H+ + N-Acetyl-L-glutamate  (cytosol)
   Genes: Bifidobacterium_thermacidophilum_Num2.CDS.978

8. N2-Acetyl-L-ornithine:L-glutamate N-acetyltransferase, EC 2.3.1.35
   L-Glutamate + N-Acetylornithine ⇌ Ornithine + N-Acetyl-L-glutamate  (cytosol)
   Genes: Bifidobacterium_thermacidophilum_Num2.CDS.978

9. N2-Acetyl-L-ornithine amidohydrolase, EC 3.5.1.16, 3.5.1.14
   H2O + N-Acetylornithine ⇌ Acetate + Ornithine  (cytosol)
   Genes: Bifidobacterium_thermacidophilum_Num2.CDS.957_mRNA and Bifidobacterium_thermacidophilum_Num2.CDS.957

10. N-acetyl-L-citrulline amidohydrolase, EC 3.5.1.16
   H2O + N-Acetyl-L-citrulline ⇌ Acetate + Citrulline  (cytosol)
   Genes: Bifidobacterium_thermacidophilum_Num2.CDS.957_mRNA and Bifidobacterium_thermacidophilum_Num2.CDS.957

11. Carbamoyl-phosphate:L-ornithine carbamoyltransferase, EC 2.1.3.3
   Ornithine + Carbamoylphosphate → Phosphate + H+ + Citrulline  (cytosol)
   Genes: Bifidobacterium_thermacidophilum_Num2.CDS.981 and Bifidobacterium_thermacidophilum_Num2.CDS.981_mRNA

12. L-ornithine carboxy-lyase (putrescine-forming), EC 4.1.1.17
   Ornithine + H+ → CO2 + Putrescine  (cytosol)

13. ATP:N-acetyl-L-glutamate 5-phosphotransferase, EC 2.7.2.8
   ATP + N-Acetyl-L-glutamate ⇌ ADP + n-acetylglutamyl-phosphate  (cytosol)
   Genes: Bifidobacterium_thermacidophilum_Num2.CDS.979 and Bifidobacterium_thermacidophilum_Num2.CDS.979_mRNA

14. N-acetyl-L-glutamate-5-semialdehyde:NADP+ 5-oxidoreductase (phosphrylating), EC 1.2.1.38
   NADPH + H+ + n-acetylglutamyl-phosphate → NADP + Phosphate + 2-Acetamido-5-oxopentanoate  (cytosol)
   Genes: Bifidobacterium_thermacidophilum_Num2.CDS.977_mRNA and Bifidobacterium_thermacidophilum_Num2.CDS.977

15. Urea-1-carboxylate amidohydrolase, EC 3.5.1.54
   H2O + 3 H+ + Allophanate → 2 CO2 + 2 NH3  (cytosol)
   Genes: Bifidobacterium_thermacidophilum_Num2.CDS.1456

16. rxn05129
   Phosphocreatine → Phosphate + Creatinine  (cytosol)

17. Creatinine iminohydrolase, EC 3.5.4.1, 3.5.4.21
   H2O + H+ + Creatinine ⇌ NH3 + N-Methylhydantoin  (cytosol)
   Genes: Bifidobacterium_thermacidophilum_Num2.CDS.546 and Bifidobacterium_thermacidophilum_Num2.CDS.1507 and Bifidobacterium_thermacidophilum_Num2.CDS.1507_mRNA and Bifidobacterium_thermacidophilum_Num2.CDS.546_mRNA

Genes: Bifidobacterium_thermacidophilum_Num2.CDS.847, Bifidobacterium_thermacidophilum_Num2.CDS.978, Bifidobacterium_thermacidophilum_Num2.CDS.546, Bifidobacterium_thermacidophilum_Num2.CDS.1507, Bifidobacterium_thermacidophilum_Num2.CDS.1507_mRNA, Bifidobacterium_thermacidophilum_Num2.CDS.546_mRNA, Bifidobacterium_thermacidophilum_Num2.CDS.980_mRNA, Bifidobacterium_thermacidophilum_Num2.CDS.980, Bifidobacterium_thermacidophilum_Num2.CDS.979, Bifidobacterium_thermacidophilum_Num2.CDS.979_mRNA, Bifidobacterium_thermacidophilum_Num2.CDS.1616_mRNA, Bifidobacterium_thermacidophilum_Num2.CDS.1616, Bifidobacterium_thermacidophilum_Num2.CDS.957_mRNA, Bifidobacterium_thermacidophilum_Num2.CDS.957, Bifidobacterium_thermacidophilum_Num2.CDS.1004_mRNA, Bifidobacterium_thermacidophilum_Num2.CDS.1004, Bifidobacterium_thermacidophilum_Num2.CDS.977_mRNA, Bifidobacterium_thermacidophilum_Num2.CDS.977, Bifidobacterium_thermacidophilum_Num2.CDS.1456, Bifidobacterium_thermacidophilum_Num2.CDS.981, Bifidobacterium_thermacidophilum_Num2.CDS.981_mRNA